model_updatedBiggDatabase (BioSystemsUM/bit-analysis): Reactions with no subsystem (part 4 of 4)
Organism: an organism or community that the file does not name
527 reactions and 314 genes.

385. 8.0malACP c+15.0nadph c+propacp c→8.0ACP c+8.0co2 c+15.0nadp c+noneacp c
   15 nadph c Nicotinamide adenine dinucleotide phosphate - reduced + 8 malACP c Malonyl-[acyl-carrier protein] + propacp c Propanoyl-ACP => 8 co2 c CO2 CO2 + 8 ACP c Acyl carrier protein + 15 nadp c Nicotinamide adenine dinucleotide phosphate + noneacp c Nonadecenoyl-ACP  (cytosol)
   Genes: WP_004089947 or WP_004090592 or WP_004572945 or WP_004572794

386. 4.0malACP c+8.0nadph c+propacp c→4.0ACP c+4.0co2 c+8.0nadp c+undacp c
   8 nadph c Nicotinamide adenine dinucleotide phosphate - reduced + 4 malACP c Malonyl-[acyl-carrier protein] + propacp c Propanoyl-ACP => 4 co2 c CO2 CO2 + 4 ACP c Acyl carrier protein + 8 nadp c Nicotinamide adenine dinucleotide phosphate + undacp c Undecanoyl-ACP  (cytosol)
   Genes: WP_004089947 or WP_004090592 or WP_004572945 or WP_004572794

387. nadph c+fol c→dhf c+nadp c, EC 1.5.1.3
   nadph c Nicotinamide adenine dinucleotide phosphate - reduced + fol c Folate => nadp c Nicotinamide adenine dinucleotide phosphate + dhf c 7,8-Dihydrofolate  (cytosol)
   Genes: WP_004091032

388. acACP c+5.0malACP c+10.0nadph c→5.0ACP c+5.0co2 c+10.0nadp c+dodecacp c
   10 nadph c Nicotinamide adenine dinucleotide phosphate - reduced + 5 malACP c Malonyl-[acyl-carrier protein] + acACP c Acetyl-ACP => 5 co2 c CO2 CO2 + 5 ACP c Acyl carrier protein + 10 nadp c Nicotinamide adenine dinucleotide phosphate + dodecacp c Dodecanoyl-[acp]  (cytosol)
   Genes: WP_004089947 or WP_004090592 or WP_004572945 or WP_004572794

389. acACP c+7.0malACP c+13.0nadph c→7.0ACP c+7.0co2 c+13.0nadp c+hexeacp c
   13 nadph c Nicotinamide adenine dinucleotide phosphate - reduced + 7 malACP c Malonyl-[acyl-carrier protein] + acACP c Acetyl-ACP => 7 co2 c CO2 CO2 + 7 ACP c Acyl carrier protein + 13 nadp c Nicotinamide adenine dinucleotide phosphate + hexeacp c Hexadecenoyl-ACP  (cytosol)
   Genes: WP_004089947 or WP_004090592 or WP_004572945 or WP_004572794

390. 5.0malACP c+10.0nadph c+propacp c→5.0ACP c+5.0co2 c+10.0nadp c+triacp c
   10 nadph c Nicotinamide adenine dinucleotide phosphate - reduced + 5 malACP c Malonyl-[acyl-carrier protein] + propacp c Propanoyl-ACP => 5 co2 c CO2 CO2 + 5 ACP c Acyl carrier protein + 10 nadp c Nicotinamide adenine dinucleotide phosphate + triacp c Tridecanoyl-ACP  (cytosol)
   Genes: WP_004089947 or WP_004090592 or WP_004572945 or WP_004572794

391. 7.0malACP c+13.0nadph c+propacp c→7.0ACP c+7.0co2 c+13.0nadp c+hepeacp c
   13 nadph c Nicotinamide adenine dinucleotide phosphate - reduced + 7 malACP c Malonyl-[acyl-carrier protein] + propacp c Propanoyl-ACP => 7 co2 c CO2 CO2 + 7 ACP c Acyl carrier protein + 13 nadp c Nicotinamide adenine dinucleotide phosphate + hepeacp c Heptadecenoyl-ACP  (cytosol)
   Genes: WP_004089947 or WP_004090592 or WP_004572945 or WP_004572794

392. 7.0malACP c+14.0nadph c+propacp c→7.0ACP c+7.0co2 c+14.0nadp c+hepacp c
   14 nadph c Nicotinamide adenine dinucleotide phosphate - reduced + 7 malACP c Malonyl-[acyl-carrier protein] + propacp c Propanoyl-ACP => 7 co2 c CO2 CO2 + 7 ACP c Acyl carrier protein + 14 nadp c Nicotinamide adenine dinucleotide phosphate + hepacp c Heptadecanoyl-ACP  (cytosol)
   Genes: WP_004089947 or WP_004090592 or WP_004572945 or WP_004572794

393. cdpdhdecg c+glyc3p c→cmp c+h c+pgp160 c, EC 2.7.8.5
   cdpdhdecg c CDP-1,2-dihexadecanoylglycerol + glyc3p c Glycerol 3-phosphate => h c H+ + cmp c CMP C9H12N3O8P + pgp160 c Phosphatidylglycerophosphate (dihexadecanoyl, n-C16:0)  (cytosol)
   Genes: WP_004088424

394. glyc3p c+mqn8 c→dhap c+mql8 c
   glyc3p c Glycerol 3-phosphate + mqn8 c Menaquinone 8 => mql8 c Menaquinol 8 + dhap c Dihydroxyacetone phosphate  (cytosol)
   Genes: WP_004572951

395. glyc3p c+mqn7 c⇌dhap c+mql7 c
   mqn7_c_Menaquinone 7 C46H64O2 + glyc3p c Glycerol 3-phosphate <=> mql7_c_Menaquinol 7 C46H66O2 + dhap c Dihydroxyacetone phosphate  (cytosol)
   Genes: WP_004572951

396. glyc3p c+q8 c→dhap c+q8h2 c
   glyc3p c Glycerol 3-phosphate + q8 c Ubiquinone-8 => q8h2 c Ubiquinol-8 + dhap c Dihydroxyacetone phosphate  (cytosol)
   Genes: WP_004572951

397. accoa c+glyc3p c→coa c+aglp c
   accoa c Acetyl-CoA + glyc3p c Glycerol 3-phosphate => aglp c 1-acyl-sn-glycerol 3-phosphate + coa c Coenzyme A  (cytosol)
   Genes: WP_004089024

398. atp c+skm c→adp c+h c+skm5p c, EC 2.7.1.71
   skm c Shikimate + atp c ATP C10H12N5O13P3 => adp c ADP C10H12N5O10P2 + h c H+ + skm5p c Shikimate 5-phosphate  (cytosol)
   Genes: WP_004089637

399. acser c+h2s c→ac c+cys L c+h c, EC 2.5.1.65, 2.5.1.47
   acser c O-Acetyl-L-serine + h2s c Hydrogen sulfide => ac c Acetate + h c H+ + cys L c L-Cysteine  (cytosol)
   Genes: WP_042466345 or WP_004090730

400. h2s c+suchms c→h c+hcys L c+succ c, EC 2.5.1.48
   suchms c O-Succinyl-L-homoserine + h2s c Hydrogen sulfide => h c H+ + hcys L c L-Homocysteine + succ c Succinate  (cytosol)
   Genes: WP_042466345

401. gthrd c+h2o c→cgly c+glu L c, EC 3.4.19.13
   h2o c H2O H2O + gthrd c Reduced glutathione => cgly c Cys Gly C5H10N2O3S + glu L c L-Glutamate  (cytosol)
   Genes: WP_038231892

402. atp c+trnatyr c+tyr L c→amp c+ppi c+tyrtrna c, EC 6.1.1.1
   trnatyr c TRNA(Tyr) + tyr L c L-Tyrosine + atp c ATP C10H12N5O13P3 => amp c AMP C10H12N5O7P + tyrtrna c L-Tyrosyl-tRNA(Tyr) + ppi c Diphosphate  (cytosol)
   Genes: WP_004087286

403. man6p c⇌f6p c, EC 5.3.1.8
   man6p c D-Mannose 6-phosphate <=> f6p c D-Fructose 6-phosphate  (cytosol)
   Genes: WP_004086550

404. g6p c⇌f6p c, EC 5.3.1.9
   g6p c D-Glucose 6-phosphate <=> f6p c D-Fructose 6-phosphate  (cytosol)
   Genes: WP_011098118

405. 3ig3p c→g3p c+indole c, EC 4.1.2.8, 4.2.1.20
   3ig3p c C'-(3-Indolyl)-glycerol 3-phosphate => g3p c Glyceraldehyde 3-phosphate + indole c Indole  (cytosol)
   Genes: (WP_004091208 and WP_004087601) or WP_004091208

406. indole c+ser L c→h2o c+trp L c, EC 4.2.1.122, 4.2.1.20
   indole c Indole + ser L c L-Serine => trp L c L-Tryptophan + h2o c H2O H2O  (cytosol)
   Genes: (WP_004091208 and WP_004087601) or WP_004087601

407. atp c+ile L c+trnaile c→amp c+iletrna c+ppi c, EC 6.1.1.5
   ile L c L-Isoleucine + trnaile c TRNA(Ile) + atp c ATP C10H12N5O13P3 => amp c AMP C10H12N5O7P + iletrna c L-Isoleucyl-tRNA(Ile) + ppi c Diphosphate  (cytosol)
   Genes: WP_011097794

408. fe2 c+scl c→3.0h c+sheme c, EC 4.99.1.4
   scl c Sirohydrochlorin + fe2 c Fe2+ mitochondria => sheme c Siroheme C42H36FeN4O16 + 3 h c H+  (cytosol)
   Genes: WP_004087438

409. uacgam c⇌uacgala c, EC 5.1.3.2, 5.1.3.7
   uacgam c UDP-N-acetyl-D-glucosamine <=> uacgala_c_UDP N acetyl D galactosamine C17H25N3O17P2  (cytosol)
   Genes: WP_011098060 or WP_004090024 or WP_004088816

410. lpam c+hethmpp c⇌thmpp c+adhlam c
   hethmpp_c_Hydroxy ethyl Thiamin diphosphate + lpam_c_Lipoamide C8H15NOS2 <=> adhlam c S-Acetyldihydrolipoamide + thmpp c Thiamine diphosphate  (cytosol)
   Genes: WP_004083567

411. atp c+thmmp c→adp c+thmpp c, EC 2.7.4.16
   thmmp c Thiamin monophosphate + atp c ATP C10H12N5O13P3 => adp c ADP C10H12N5O10P2 + thmpp c Thiamine diphosphate  (cytosol)
   Genes: WP_011098117

412. air c+atp c+co2 c+h2o c→5aizc c+adp c+2.0h c+pi c
   co2 c CO2 CO2 + air c 5-amino-1-(5-phospho-D-ribosyl)imidazole + atp c ATP C10H12N5O13P3 + h2o c H2O H2O => pi c Phosphate + adp c ADP C10H12N5O10P2 + 2 h c H+ + 5aizc c 5-amino-1-(5-phospho-D-ribosyl)imidazole-4-carboxylate  (cytosol)
   Genes: WP_004089781 and WP_004087936

413. udpg c⇌udpgal c, EC 5.1.3.2
   udpg c UDPglucose <=> udpgal c UDPgalactose  (cytosol)
   Genes: WP_011098060 or WP_004090024 or WP_004088816 or WP_004089657

414. pran c→2cpr5p c, EC 5.3.1.24
   pran c N-(5-Phospho-D-ribosyl)anthranilate => 2cpr5p c 1-(2-Carboxyphenylamino)-1-deoxy-D-ribulose 5-phosphate  (cytosol)
   Genes: WP_004087917

415. h2o c+u3aga HP c→ac c+u3hga HP c
   u3aga HP c UDP-3-O-(3-hydroxypalmetoyl)-N-acetylglucosamine + h2o c H2O H2O => ac c Acetate + u3hga HP c UDP-3-O(3-hydroxypalmetoyl)-D-glucosamine  (cytosol)
   Genes: WP_004087995

416. atp c+glyc c→adp c+glyc3p c+h c, EC 2.7.1.30
   glyc c Glycerol + atp c ATP C10H12N5O13P3 => adp c ADP C10H12N5O10P2 + h c H+ + glyc3p c Glycerol 3-phosphate  (cytosol)
   Genes: WP_004089511

417. 23dhmb c→3mob c+h2o c, EC 4.2.1.9
   23dhmb c (R)-2,3-Dihydroxy-3-methylbutanoate => 3mob c 3-Methyl-2-oxobutanoate + h2o c H2O H2O  (cytosol)
   Genes: WP_004089938 or WP_004084687

418. atp c+didp c⇌adp c+ditp c, EC 2.7.4.6
   didp c DIDP; 2'-deoxyinosine-5'-diphosphate(3-) + atp c ATP C10H12N5O13P3 <=> ditp c DITP(4-) + adp c ADP C10H12N5O10P2  (cytosol)
   Genes: WP_004089711

419. ditp c+h2o c→dimp c+h c+ppi c, EC 3.6.1.66
   ditp c DITP(4-) + h2o c H2O H2O => h c H+ + dimp c DIMP C10H12N4O7P + ppi c Diphosphate  (cytosol)
   Genes: WP_011097995

420. taur c+glu5pept c→peptide c+glu5t c
   glu5pept c 5-l-glutamyl-peptide + taur c Taurine C2H7NO3S => glu5t c 5-l-glutamyl-taurine + peptide_c_TRNA charged with amino acids for peptide synthesis  (cytosol)
   Genes: WP_038231892

421. h2o c+o2 c+pyam5p c→h2o2 c+nh4 c+pydx5p c, EC 1.4.3.5
   pyam5p c Pyridoxamine 5'-phosphate + h2o c H2O H2O + o2 c O2 O2 => h2o2 c Hydrogen peroxide + pydx5p c Pyridoxal 5'-phosphate + nh4 c Ammonium  (cytosol)
   Genes: WP_004090977

422. atp c+trnaval c+val L c→amp c+ppi c+valtrna c, EC 6.1.1.9
   trnaval c TRNA(Val) + val L c L-Valine + atp c ATP C10H12N5O13P3 => amp c AMP C10H12N5O7P + valtrna c L-Valyl-tRNA(Val) + ppi c Diphosphate  (cytosol)
   Genes: WP_004089675

423. r1p c⇌r5p c, EC 5.4.2.7, 5.4.2.2
   r1p c Alpha-D-Ribose 1-phosphate <=> r5p c Alpha-D-Ribose 5-phosphate  (cytosol)
   Genes: WP_049767183 or WP_004085832 or WP_004089215

424. r5p c⇌ru5p D c, EC 5.3.1.6
   r5p c Alpha-D-Ribose 5-phosphate <=> ru5p D c D-Ribulose 5-phosphate  (cytosol)
   Genes: WP_011098371

425. ru5p D c→db4p c+for c+h c, EC 4.1.99.12
   ru5p D c D-Ribulose 5-phosphate => for c Formate + h c H+ + db4p c 3,4-dihydroxy-2-butanone 4-phosphate  (cytosol)
   Genes: WP_012382757

426. 4r5au c+db4p c→dmlz c+2.0h2o c+pi c, EC 2.5.1.78, 2.5.1.9
   db4p c 3,4-dihydroxy-2-butanone 4-phosphate + 4r5au c 4-(1-D-Ribitylamino)-5-aminouracil => pi c Phosphate + dmlz c 6,7-Dimethyl-8-(1-D-ribityl)lumazine + 2 h2o c H2O H2O  (cytosol)
   Genes: WP_012382464 or (WP_011097961 and WP_012382464)

427. 2.0dmlz c→4r5au c+ribflv c, EC 2.5.1.9
   2 dmlz c 6,7-Dimethyl-8-(1-D-ribityl)lumazine => ribflv c Riboflavin C17H20N4O6 + 4r5au c 4-(1-D-Ribitylamino)-5-aminouracil  (cytosol)
   Genes: WP_011097961 or (WP_011097961 and WP_012382464)

428. atp c+ribflv c→adp c+fmn c+h c, EC 2.7.1.26
   ribflv c Riboflavin C17H20N4O6 + atp c ATP C10H12N5O13P3 => adp c ADP C10H12N5O10P2 + h c H+ + fmn c FMN C17H19N4O9P  (cytosol)
   Genes: WP_004090262

429. fmn c+h2o c→pi c+ribflv c, EC 3.1.3.2, 3.1.3.102
   fmn c FMN C17H19N4O9P + h2o c H2O H2O => pi c Phosphate + ribflv c Riboflavin C17H20N4O6  (cytosol)
   Genes: WP_118853430

430. ru5p D c⇌ara5p c, EC 5.3.1.13
   ru5p D c D-Ribulose 5-phosphate <=> ara5p c D-Arabinose 5-phosphate  (cytosol)
   Genes: WP_004089192

431. ru5p D c⇌xu5p D c, EC 5.1.3.1
   ru5p D c D-Ribulose 5-phosphate <=> xu5p D c D-Xylulose 5-phosphate  (cytosol)
   Genes: WP_172632659

432. amp c+gtp c⇌adp c+gdp c, EC 2.7.4.4, 2.7.4.10
   amp c AMP C10H12N5O7P + gtp c GTP C10H12N5O14P3 <=> adp c ADP C10H12N5O10P2 + gdp c GDP C10H12N5O11P2  (cytosol)
   Genes: WP_004089638

433. atp c+12dgr HP c→adp c+h c+pa Hp c
   12dgr HP c 1,2-Diacylglycerol Hp specific + atp c ATP C10H12N5O13P3 => adp c ADP C10H12N5O10P2 + h c H+ + pa Hp c Phosphatidic acid Hp specific  (cytosol)
   Genes: WP_004088180

434. h2o c+lmn2 c→2.0glc D c
   lmn2 c Laminaribiose + h2o c H2O H2O => 2 glc D c D-Glucose  (cytosol)
   Genes: WP_004090525

435. atp c+glc D c→adp c+g6p c+h c, EC 2.7.1.2, 2.7.1.1
   glc D c D-Glucose + atp c ATP C10H12N5O13P3 => adp c ADP C10H12N5O10P2 + h c H+ + g6p c D-Glucose 6-phosphate  (cytosol)
   Genes: WP_012382458 or WP_011098041

436. g1p c⇌g6p c, EC 5.4.2.8, 5.4.2.5, 5.4.2.2
   g1p c D-Glucose 1-phosphate <=> g6p c D-Glucose 6-phosphate  (cytosol)
   Genes: WP_049767183 or WP_004085832 or WP_004089215

437. g6p c→g6p B c, EC 5.3.1.9, 5.1.3.15
   g6p c D-Glucose 6-phosphate => g6p B c Beta D glucose 6 phosphate C6H11O9P  (cytosol)
   Genes: WP_011098118

438. h2o c+cellb c⇌2.0glc D c, EC 3.2.1.74, 3.2.1.21
   cellb c Cellobiose + h2o c H2O H2O <=> 2 glc D c D-Glucose  (cytosol)
   Genes: WP_004090525

439. dhnpt c⇌gcald c+2ahhmp c
   dhnpt c Dihydroneopterin <=> 2ahhmp c 2 Amino 4 hydroxy 6 hydroxymethyl 7 8 dihydropteridine C7H9N5O2 + gcald c Glycolaldehyde  (cytosol)
   Genes: WP_004085458

440. 4abz c+2ahhmp c→dhpt c+h2o c
   2ahhmp c 2 Amino 4 hydroxy 6 hydroxymethyl 7 8 dihydropteridine C7H9N5O2 + 4abz c 4-Aminobenzoate => dhpt c Dihydropteroate + h2o c H2O H2O  (cytosol)
   Genes: WP_012382549

441. atp c+2ahhmp c→amp c+h c+2ahhmd c
   2ahhmp c 2 Amino 4 hydroxy 6 hydroxymethyl 7 8 dihydropteridine C7H9N5O2 + atp c ATP C10H12N5O13P3 => amp c AMP C10H12N5O7P + h c H+ + 2ahhmd c 2 Amino 4 hydroxy 6 hydroxymethyl 7 8 dihydropteridine diphosphate C7H8N5O8P2  (cytosol)
   Genes: WP_004088581

442. 4abz c+2ahhmd c→dhpt c+ppi c, EC 2.5.1.15
   4abz c 4-Aminobenzoate + 2ahhmd c 2 Amino 4 hydroxy 6 hydroxymethyl 7 8 dihydropteridine diphosphate C7H8N5O8P2 => dhpt c Dihydropteroate + ppi c Diphosphate  (cytosol)
   Genes: WP_012382549

443. 4abz c+2ahhmd c→dhpt c
   4abz c 4-Aminobenzoate + 2ahhmd c 2 Amino 4 hydroxy 6 hydroxymethyl 7 8 dihydropteridine diphosphate C7H8N5O8P2 => dhpt c Dihydropteroate  (cytosol)
   Genes: WP_012382549

444. acgam6p c+h2o c→ac c+gam6p c, EC 3.5.1.25
   h2o c H2O H2O + acgam6p c N-Acetyl-D-glucosamine 6-phosphate => ac c Acetate + gam6p c D-Glucosamine 6-phosphate  (cytosol)
   Genes: WP_011097539

445. h2o c+xtp c→h c+ppi c+xmp c, EC 3.6.1.66
   xtp c XTP + h2o c H2O H2O => h c H+ + ppi c Diphosphate + xmp c Xanthosine 5'-phosphate  (cytosol)
   Genes: WP_011097995

446. h2o c+xmp c→pi c+xtsn c, EC 3.1.3.5
   h2o c H2O H2O + xmp c Xanthosine 5'-phosphate => pi c Phosphate + xtsn c Xanthosine  (cytosol)
   Genes: WP_118853430

447. 3.0h2o c+glucan4 c→4.0glc D c
   glucan4 c Beta-1,3/1,4-glucan (Barley, n=4, Glc beta1->3,4 Glc) + 3 h2o c H2O H2O => 4 glc D c D-Glucose  (cytosol)
   Genes: WP_004090525

448. 5mdr1p c⇌5mdru1p c, EC 5.3.1.23
   5mdr1p c 5-Methylthio-5-deoxy-D-ribose 1-phosphate <=> 5mdru1p c 5-Methylthio-5-deoxy-D-ribulose 1-phosphate  (cytosol)
   Genes: WP_004089732

449. 2pg c⇌3pg c, EC 5.4.2.1, 5.4.2.12, 5.4.2.11
   2pg c D-Glycerate 2-phosphate <=> 3pg c 3-Phospho-D-glycerate  (cytosol)
   Genes: WP_004089770

450. atp c+dtdp c⇌adp c+dttp c, EC 2.7.4.6
   dtdp c DTDP C10H13N2O11P2 + atp c ATP C10H12N5O13P3 <=> adp c ADP C10H12N5O10P2 + dttp c DTTP C10H13N2O14P3  (cytosol)
   Genes: WP_004089711

451. dttp c+h2o c→dtmp c+h c+ppi c, EC 3.6.1.9, 3.6.1.19
   dttp c DTTP C10H13N2O14P3 + h2o c H2O H2O => h c H+ + dtmp c DTMP C10H13N2O8P + ppi c Diphosphate  (cytosol)
   Genes: WP_011097995

452. glu5pept c+smscys c→peptide c+gglusem c
   glu5pept c 5-l-glutamyl-peptide + smscys c Se-methylselenocysteine => gglusem c Gamma-gamma-se-methylselenocysteine + peptide_c_TRNA charged with amino acids for peptide synthesis  (cytosol)
   Genes: WP_038231892

453. gtp c+h2o c→ahdt c+for c+h c, EC 3.5.4.16
   h2o c H2O H2O + gtp c GTP C10H12N5O14P3 => for c Formate + h c H+ + ahdt c 2-Amino-4-hydroxy-6-(erythro-1,2,3-trihydroxypropyl)dihydropteridine triphosphate  (cytosol)
   Genes: WP_004090711

454. ahdt c→pppi c+6pthp c, EC 4.2.3.12
   ahdt c 2-Amino-4-hydroxy-6-(erythro-1,2,3-trihydroxypropyl)dihydropteridine triphosphate => pppi c Inorganic triphosphate + 6pthp c 6-Pyruvoyl-5,6,7,8-tetrahydropterin  (cytosol)
   Genes: WP_004087583

455. 2p4c2me c→2mecdp c+cmp c, EC 4.6.1.12
   2p4c2me c 2-phospho-4-(cytidine 5'-diphospho)-2-C-methyl-D-erythritol => cmp c CMP C9H12N3O8P + 2mecdp c 2-C-methyl-D-erythritol 2,4-cyclodiphosphate  (cytosol)
   Genes: WP_061278149

456. atp c+xylu D c→adp c+h c+xu5p D c, EC 2.7.1.17
   xylu D c D-Xylulose + atp c ATP C10H12N5O13P3 => adp c ADP C10H12N5O10P2 + h c H+ + xu5p D c D-Xylulose 5-phosphate  (cytosol)
   Genes: WP_004089511

457. asp L c→fum c+nh4 c, EC 4.3.1.1
   asp L c L-Aspartate => fum c Fumarate + nh4 c Ammonium  (cytosol)
   Genes: WP_011098038

458. atp c+gdp c⇌adp c+gtp c, EC 2.7.4.6
   gdp c GDP C10H12N5O11P2 + atp c ATP C10H12N5O13P3 <=> adp c ADP C10H12N5O10P2 + gtp c GTP C10H12N5O14P3  (cytosol)
   Genes: WP_004089711

459. h2o c+xylb c⇌2.0xyl D c
   xylb c Xylobiose + h2o c H2O H2O <=> 2 xyl D c D-Xylose  (cytosol)
   Genes: WP_004090525

460. 2.0h2o c+xyl3 c⇌3.0xyl D c
   xyl3 c Xylotriose + 2 h2o c H2O H2O <=> 3 xyl D c D-Xylose  (cytosol)
   Genes: WP_004090525

461. 3.0h2o c+xyl4 c⇌4.0xyl D c
   xyl4 c Xylotetraose + 3 h2o c H2O H2O <=> 4 xyl D c D-Xylose  (cytosol)
   Genes: WP_004090525

462. atp c+lys L c+trnalys c→amp c+lystrna c+ppi c, EC 6.1.1.6
   trnalys c TRNA(Lys) + lys L c L-Lysine + atp c ATP C10H12N5O13P3 => amp c AMP C10H12N5O7P + ppi c Diphosphate + lystrna c L-Lysine-tRNA (Lys)  (cytosol)
   Genes: WP_012382731 or WP_011097556

463. acser c+seln c→ac c+2.0h c+selcys c, EC 2.5.1.47
   acser c O-Acetyl-L-serine + seln c Selenide => ac c Acetate + 2 h c H+ + selcys c Selenocysteine  (cytosol)
   Genes: WP_004090730

464. atp c+drib c→2dr5p c+adp c+h c, EC 2.7.1.15
   drib c Deoxyribose C5H10O4 + atp c ATP C10H12N5O13P3 => adp c ADP C10H12N5O10P2 + h c H+ + 2dr5p c 2-Deoxy-D-ribose 5-phosphate  (cytosol)
   Genes: WP_004089149

465. dhor S c+mqn8 c→mql8 c+orot c
   mqn8 c Menaquinone 8 + dhor S c (S)-Dihydroorotate => mql8 c Menaquinol 8 + orot c Orotate C5H3N2O4  (cytosol)
   Genes: WP_004084759

466. asp L c+atp c+trnaasp c→amp c+asptrna c+ppi c, EC 6.1.1.12, 6.1.1.23
   trnaasp c TRNA(Asp) + asp L c L-Aspartate + atp c ATP C10H12N5O13P3 => amp c AMP C10H12N5O7P + asptrna c L-Aspartyl-tRNA(Asp) + ppi c Diphosphate  (cytosol)
   Genes: WP_004088294

467. cdpdhdecg c+ser L c→cmp c+h c+ps160 c, EC 2.7.8.8
   cdpdhdecg c CDP-1,2-dihexadecanoylglycerol + ser L c L-Serine => ps160 c Phosphatidylserine (dihexadecanoyl, n-C16:0) + h c H+ + cmp c CMP C9H12N3O8P  (cytosol)
   Genes: WP_004090050

468. 3hbcoa R c⇌b2coa c+h2o c, EC 4.2.1.55
   3hbcoa R c (R)-3-Hydroxybutyryl-CoA <=> b2coa c Crotonoyl-CoA + h2o c H2O H2O  (cytosol)
   Genes: WP_011097867

469. gtp c+h2o c→gmp c+h c+ppi c, EC 3.6.1.8, 3.6.1.9
   h2o c H2O H2O + gtp c GTP C10H12N5O14P3 => h c H+ + gmp c GMP C10H12N5O8P + ppi c Diphosphate  (cytosol)
   Genes: WP_011097995

470. h2o c+ppgpp c→gdp c+ppi c, EC 3.1.7.2
   ppgpp c Guanosine 3',5'-bis(diphosphate) + h2o c H2O H2O => gdp c GDP C10H12N5O11P2 + ppi c Diphosphate  (cytosol)
   Genes: WP_004090108

471. ap4a c+h2o c→2.0adp c+2.0h c, EC 3.6.1.41
   h2o c H2O H2O + ap4a c P1,P4-Bis(5'-adenosyl) tetraphosphate => 2 adp c ADP C10H12N5O10P2 + 2 h c H+  (cytosol)
   Genes: WP_004089022

472. amp c+atp c⇌2.0adp c, EC 2.7.4.3
   amp c AMP C10H12N5O7P + atp c ATP C10H12N5O13P3 <=> 2 adp c ADP C10H12N5O10P2  (cytosol)
   Genes: WP_004089324

473. 5.0h2o c+glucan6 c→6.0glc D c
   glucan6 c Beta-1,3/1,4-glucan (Barley, n=6, Glc beta1->3,4 Glc) + 5 h2o c H2O H2O => 6 glc D c D-Glucose  (cytosol)
   Genes: WP_004090525

474. atp c+gtp c→amp c+gdptp c+h c, EC 2.7.6.5
   atp c ATP C10H12N5O13P3 + gtp c GTP C10H12N5O14P3 => amp c AMP C10H12N5O7P + gdptp c Guanosine 3'-diphosphate 5'-triphosphate + h c H+  (cytosol)
   Genes: WP_004089406 or WP_004090108

475. o2 c+2.0n2ppn c→2.0h c+2.0no2 c+2.0acetone c, EC 1.13.11.32, 1.13.12.16
   2 n2ppn c 2-Nitropropane + o2 c O2 O2 => 2 h c H+ + 2 acetone c Acetone + 2 no2 c Nitrite  (cytosol)
   Genes: WP_011098203

476. h2o c+nmn c→pi c+rnam c, EC 3.1.3.5
   nmn c NMN C11H14N2O8P + h2o c H2O H2O => pi c Phosphate + rnam c N Ribosylnicotinamide C11H15N2O5  (cytosol)
   Genes: WP_118853430

477. lipidX HP c+u2ga HP c→2.0h c+udp c+lipidA HP c
   lipidX HP c LipidX HP + u2ga HP c U2ga HP => 2 h c H+ + lipidA HP c LipidA HP + udp c UDP C9H11N2O12P2  (cytosol)
   Genes: WP_165804213

478. asp L c+h2o c+o2 c→h2o2 c+nh4 c+oaa c, EC 1.4.3.16, 1.4.3.2
   asp L c L-Aspartate + h2o c H2O H2O + o2 c O2 O2 => h2o2 c Hydrogen peroxide + oaa c Oxaloacetate + nh4 c Ammonium  (cytosol)
   Genes: WP_004088215 or WP_004087672

479. dtdpglu c⇌dtdpgal c
   dtdpglu c DTDPglucose <=> dtdpgal c Dtdp-galactose  (cytosol)
   Genes: WP_004089657

480. atp c+ser L c+trnaser c→amp c+ppi c+sertrna c, EC 6.1.1.11
   trnaser c TRNA(Ser) + ser L c L-Serine + atp c ATP C10H12N5O13P3 => amp c AMP C10H12N5O7P + sertrna c L-Seryl-tRNA(Ser) + ppi c Diphosphate  (cytosol)
   Genes: WP_004083792

481. 2pglyc c+h2o c→glyclt c+pi c, EC 3.1.3.18
   2pglyc c 2-Phosphoglycolate + h2o c H2O H2O => pi c Phosphate + glyclt c Glycolate C2H3O3  (cytosol)
   Genes: WP_012337703

482. glyclt c+o2 c→glx c+h2o2 c, EC 1.1.3.15
   glyclt c Glycolate C2H3O3 + o2 c O2 O2 => h2o2 c Hydrogen peroxide + glx c Glyoxylate  (cytosol)
   Genes: WP_004089314 or WP_004090534

483. atp c→adp c+pi c
   atp c ATP C10H12N5O13P3 => pi c Phosphate + adp c ADP C10H12N5O10P2  (cytosol)
   Genes: WP_014607501

484. thr L c→2obut c+nh4 c, EC 4.3.1.19
   thr L c L-Threonine => 2obut c 2-Oxobutanoate + nh4 c Ammonium  (cytosol)
   Genes: WP_004088203

485. amp c+h2o c→adn c+pi c, EC 3.1.3.5
   amp c AMP C10H12N5O7P + h2o c H2O H2O => pi c Phosphate + adn c Adenosine  (cytosol)
   Genes: WP_118853430

486. h2o c+cysi L c→nh4 c+pyr c+thcys c, EC 4.4.1.8, 4.4.1.1
   cysi L c L Cystine C6H12N2O4S2 + h2o c H2O H2O => thcys c Thiocysteine + pyr c Pyruvate + nh4 c Ammonium  (cytosol)
   Genes: WP_042466345

487. atp c+thr L c+trnathr c→amp c+ppi c+thrtrna c, EC 6.1.1.3
   thr L c L-Threonine + atp c ATP C10H12N5O13P3 + trnathr c TRNA(Thr) => amp c AMP C10H12N5O7P + ppi c Diphosphate + thrtrna c L-Threonyl-tRNA(Thr)  (cytosol)
   Genes: WP_157998265

488. atp c+h2o c→amp c+h c+ppi c, EC 3.6.1.8, 3.6.1.9
   atp c ATP C10H12N5O13P3 + h2o c H2O H2O => amp c AMP C10H12N5O7P + h c H+ + ppi c Diphosphate  (cytosol)
   Genes: WP_011097995

489. atp c+h2o c+selmeth c→pi c+ppi c+seasmet c, EC 2.5.1.6
   atp c ATP C10H12N5O13P3 + h2o c H2O H2O + selmeth c Selenomethionine => pi c Phosphate + seasmet c Se-Adenosylselenomethionine + ppi c Diphosphate  (cytosol)
   Genes: WP_010892935

490. 2.0o2 c+2.03hanthrn c→2.0h2o2 c+cvn c
   2 3hanthrn c 3 Hydroxyanthranilate C7H7NO3 + 2 o2 c O2 O2 => 2 h2o2 c Hydrogen peroxide + cvn c Cinnavalinante  (cytosol)
   Genes: WP_011097776

491. atp c+rbl L c→adp c+h c+ru5p L c, EC 2.7.1.16
   atp c ATP C10H12N5O13P3 + rbl L c L-Ribulose => adp c ADP C10H12N5O10P2 + h c H+ + ru5p L c L-Ribulose 5-phosphate  (cytosol)
   Genes: WP_004089511

492. atp c+idp c⇌adp c+itp c, EC 2.7.4.6
   idp c IDP C10H11N4O11P2 + atp c ATP C10H12N5O13P3 <=> adp c ADP C10H12N5O10P2 + itp c ITP C10H11N4O14P3  (cytosol)
   Genes: WP_004089711

493. h2o c+itp c→h c+imp c+ppi c, EC 3.6.1.8, 3.6.1.9
   h2o c H2O H2O + itp c ITP C10H11N4O14P3 => h c H+ + imp c IMP C10H11N4O8P + ppi c Diphosphate  (cytosol)
   Genes: WP_011097995

494. asp L c+gtp c+imp c→dcamp c+gdp c+2.0h c+pi c, EC 6.3.4.4
   imp c IMP C10H11N4O8P + asp L c L-Aspartate + gtp c GTP C10H12N5O14P3 => pi c Phosphate + gdp c GDP C10H12N5O11P2 + 2 h c H+ + dcamp c N6-(1,2-Dicarboxyethyl)-AMP  (cytosol)
   Genes: WP_004087920

495. h2o c+imp c→ins c+pi c, EC 3.1.3.99, 3.1.3.5
   imp c IMP C10H11N4O8P + h2o c H2O H2O => pi c Phosphate + ins c Inosine  (cytosol)
   Genes: WP_118853430

496. ser L c→nh4 c+pyr c, EC 4.3.1.15, 4.3.1.19, 4.3.1.17
   ser L c L-Serine => pyr c Pyruvate + nh4 c Ammonium  (cytosol)
   Genes: WP_004088203

497. h2o c+ncam c→nac c+nh4 c, EC 3.5.1.19
   ncam c Nicotinamide + h2o c H2O H2O => nac c Nicotinate + nh4 c Ammonium  (cytosol)
   Genes: WP_011098169

498. 2oph c+0.5o2 c→2ohph c
   2oph c 2-Octaprenylphenol + 0.5 o2 c O2 O2 => 2ohph c 2-Octaprenyl-6-hydroxyphenol  (cytosol)
   Genes: WP_011098109

499. asp L c+atp c+trnaasn c→amp c+ppi c+asptrna asn c, EC 6.1.1.12, 6.1.1.23
   trnaasn c TRNA Asn C10H17O10PR2 + asp L c L-Aspartate + atp c ATP C10H12N5O13P3 => amp c AMP C10H12N5O7P + ppi c Diphosphate + asptrna asn c L-Aspartyl-tRNA(Asn)  (cytosol)
   Genes: WP_004088294

500. atp c+leu L c+trnaleu c→amp c+leutrna c+ppi c, EC 6.1.1.4
   leu L c L-Leucine + trnaleu c TRNA(Leu) + atp c ATP C10H12N5O13P3 => amp c AMP C10H12N5O7P + leutrna c L-Leucyl-tRNA(Leu) + ppi c Diphosphate  (cytosol)
   Genes: WP_004572807

501. man1p c⇌man6p c, EC 5.4.2.8
   man1p c D-Mannose 1-phosphate <=> man6p c D-Mannose 6-phosphate  (cytosol)
   Genes: WP_049767183 or WP_004085832 or WP_004089215

502. ametam c+ptrc c→5mta c+h c+spmd c, EC 2.5.1.16
   ametam c S-Adenosylmethioninamine + ptrc c Putrescine => h c H+ + spmd c Spermidine + 5mta c 5-Methylthioadenosine  (cytosol)
   Genes: WP_004090129

503. h2o c+prbatp c→h c+ppi c+prbamp c, EC 3.6.1.31
   prbatp c 1-(5-Phosphoribosyl)-ATP + h2o c H2O H2O => h c H+ + prbamp c 1-(5-Phosphoribosyl)-AMP + ppi c Diphosphate  (cytosol)
   Genes: WP_011098232

504. h2o c+prbamp c→prfp c, EC 3.5.4.19
   prbamp c 1-(5-Phosphoribosyl)-AMP + h2o c H2O H2O => prfp c 1-(5-Phosphoribosyl)-5-[(5-phosphoribosylamino)methylideneamino]imidazole-4-carboxamide  (cytosol)
   Genes: WP_011098232

505. prfp c⇌prlp c, EC 5.3.1.16
   prfp c 1-(5-Phosphoribosyl)-5-[(5-phosphoribosylamino)methylideneamino]imidazole-4-carboxamide <=> prlp c 5-[(5-phospho-1-deoxyribulos-1-ylamino)methylideneamino]-1-(5-phosphoribosyl)imidazole-4-carboxamide  (cytosol)
   Genes: WP_014607601

506. asp L c+o2 c→h c+h2o2 c+iasp c, EC 1.4.3.16
   asp L c L-Aspartate + o2 c O2 O2 => h2o2 c Hydrogen peroxide + h c H+ + iasp c Iminoaspartate  (cytosol)
   Genes: WP_004088215 or WP_004087672

507. h2o c+lgt S c→gthrd c+h c+lac D c, EC 3.1.2.6
   lgt S c (R)-S-Lactoylglutathione + h2o c H2O H2O => h c H+ + lac D c D-Lactate + gthrd c Reduced glutathione  (cytosol)
   Genes: WP_004088475

508. gtp c+3.0h2o c→for c+2.0h c+ppi c+25dhpp c
   3 h2o c H2O H2O + gtp c GTP C10H12N5O14P3 => for c Formate + 2 h c H+ + ppi c Diphosphate + 25dhpp c 2 5 Diamino 6 hydroxy 4 5 phosphoribosylamino pyrimidine C9H14N5O8P  (cytosol)
   Genes: WP_012382757

509. tg160 c→12dgr160 c+0.015decacid c+0.048dodecacid c+0.003tetdecacid c+0.003pendecacid c+0.281hexadecacid c+0.192hexedecacid c+0.017hepadecacid c+0.016hepedecacid c+0.008octadecacid c+0.375octedecacid c+0.041bhdodec c
   tg160 c Triacylglycerol => 0.281 hexadecacid c Hexadecanoic acid + 0.192 hexedecacid c Hexadecenoic acid + 0.003 tetdecacid c Tetradecanoic acid + 12dgr160 c 1,2-Diacyl-sn-glycerol (dihexadecanoyl, n-C16:0) + 0.015 decacid c Decanoic acid + 0.048 dodecacid c Dodecanoic acid + 0.003 pendecacid c Pentadecanoic acid + 0.017 hepadecacid c Heptadecanoic acid + 0.016 hepedecacid c Heptadecenoic acid + 0.008 octadecacid c Octadecanoic acid + 0.375 octedecacid c Octadecenoic acid + 0.041 bhdodec c Beta hydroxy dodecanoic acid  (cytosol)
   Genes: WP_004572836

510. 12dgr160 c+atp c→adp c+h c+pa160 c, EC 2.7.1.107
   12dgr160 c 1,2-Diacyl-sn-glycerol (dihexadecanoyl, n-C16:0) + atp c ATP C10H12N5O13P3 => adp c ADP C10H12N5O10P2 + h c H+ + pa160 c 1,2-dihexadecanoyl-sn-glycerol 3-phosphate  (cytosol)
   Genes: WP_004088180

511. 12dgr160 c→0.015decacid c+0.048dodecacid c+0.003tetdecacid c+0.003pendecacid c+0.281hexadecacid c+0.192hexedecacid c+0.017hepadecacid c+0.016hepedecacid c+0.008octadecacid c+0.375octedecacid c+0.041bhdodec c+ag160 c
   12dgr160 c 1,2-Diacyl-sn-glycerol (dihexadecanoyl, n-C16:0) => 0.281 hexadecacid c Hexadecanoic acid + 0.192 hexedecacid c Hexadecenoic acid + 0.003 tetdecacid c Tetradecanoic acid + ag160 c Acylglycerol + 0.015 decacid c Decanoic acid + 0.048 dodecacid c Dodecanoic acid + 0.003 pendecacid c Pentadecanoic acid + 0.017 hepadecacid c Heptadecanoic acid + 0.016 hepedecacid c Heptadecenoic acid + 0.008 octadecacid c Octadecanoic acid + 0.375 octedecacid c Octadecenoic acid + 0.041 bhdodec c Beta hydroxy dodecanoic acid  (cytosol)
   Genes: WP_004572836

512. atp c+fru c→adp c+f6p c+h c, EC 2.7.1.1, 2.7.1.4
   fru c D-Fructose + atp c ATP C10H12N5O13P3 => adp c ADP C10H12N5O10P2 + h c H+ + f6p c D-Fructose 6-phosphate  (cytosol)
   Genes: WP_004083608

513. acser c+tsul c→ac c+scys L c, EC 2.5.1.47
   acser c O-Acetyl-L-serine + tsul c Thiosulfate => ac c Acetate + scys L c S-Sulfo-L-cysteine  (cytosol)
   Genes: WP_004090730

514. atp c+glcn c→6pgc c+adp c+h c, EC 2.7.1.12
   glcn c D-Gluconate + atp c ATP C10H12N5O13P3 => adp c ADP C10H12N5O10P2 + h c H+ + 6pgc c 6-Phospho-D-gluconate  (cytosol)
   Genes: WP_004089511

515. 6pgc c→2ddg6p c+h2o c, EC 4.2.1.12
   6pgc c 6-Phospho-D-gluconate => 2ddg6p c 2-Dehydro-3-deoxy-D-gluconate 6-phosphate + h2o c H2O H2O  (cytosol)
   Genes: WP_004089938 or WP_004084687

516. 2ddg6p c→g3p c+pyr c, EC 4.1.2.55, 4.1.2.14
   2ddg6p c 2-Dehydro-3-deoxy-D-gluconate 6-phosphate => g3p c Glyceraldehyde 3-phosphate + pyr c Pyruvate  (cytosol)
   Genes: WP_004087377

517. h2o c+selcyst c→h c+nh4 c+pyr c+selhcys c, EC 4.4.1.8
   selcyst c Selenocystathionine + h2o c H2O H2O => selhcys c Selenohomocysteine + h c H+ + pyr c Pyruvate + nh4 c Ammonium  (cytosol)
   Genes: WP_042466345

518. h2o c+chtbs c→2.0acgam c, EC 3.2.1.52
   chtbs c N,N'-diacetylchitobiose + h2o c H2O H2O => 2 acgam c N-Acetyl-D-glucosamine  (cytosol)
   Genes: WP_004088857

519. Largn c→co2 c+h2o c+phe L c, EC 4.2.1.91, 4.2.1.51
   Largn c L-Arogenate => co2 c CO2 CO2 + phe L c L-Phenylalanine + h2o c H2O H2O  (cytosol)
   Genes: WP_004090404

520. atp c+phe L c+trnaphe c→amp c+phetrna c+ppi c, EC 6.1.1.20
   trnaphe c TRNA(Phe) + phe L c L-Phenylalanine + atp c ATP C10H12N5O13P3 => amp c AMP C10H12N5O7P + phetrna c L-Phenylalanyl-tRNA(Phe) + ppi c Diphosphate  (cytosol)
   Genes: WP_011097819 and WP_004087907

521. atp c+rib D c→adp c+h c+r5p c, EC 2.7.1.15
   rib D c D-Ribose + atp c ATP C10H12N5O13P3 => r5p c Alpha-D-Ribose 5-phosphate + adp c ADP C10H12N5O10P2 + h c H+  (cytosol)
   Genes: WP_004089149

522. arg L c+atp c+trnaarg c→amp c+argtrna c+ppi c, EC 6.1.1.19
   trnaarg c TRNA(Arg) + arg L c L-Arginine + atp c ATP C10H12N5O13P3 => amp c AMP C10H12N5O7P + argtrna c L-Arginyl-tRNA(Arg) + ppi c Diphosphate  (cytosol)
   Genes: WP_004083920

523. udcpp c+uGgla c→ump c+uaGgla c, EC 2.7.8.13
   udcpp c Undecaprenyl phosphate + uGgla c UDP-N-acetylmuramoyl-L-alanyl-gamma-D-glutamyl-L-lysyl-D-alanyl-D-alanine => ump c UMP C9H11N2O9P + uaGgla c Undecaprenyl-diphospho-N-acetylmuramoyl-L-alanyl-gamma-D-glutamyl-L-lysyl-D-alanyl-D-alanine  (cytosol)
   Genes: WP_011098240

524. 2oxoadp c+lpam c→co2 c+S gtrdhdlp c
   2oxoadp c 2 Oxoadipate C6H6O5 + lpam_c_Lipoamide C8H15NOS2 => co2 c CO2 CO2 + S gtrdhdlp c S-Glutaryldihydrolipoamide  (cytosol)
   Genes: WP_004088818

525. udcpp c+ugmda c→uagmda c+ump c, EC 2.7.8.13
   udcpp c Undecaprenyl phosphate + ugmda c UDP-N-acetylmuramoyl-L-alanyl-D-glutamyl-meso-2,6-diaminopimeloyl-D-alanyl-D-alanine => uagmda c Undecaprenyl-diphospho-N-acetylmuramoyl-L-alanyl-D-glutamyl-meso-2,6-diaminopimeloyl-D-alanyl-D-alanine + ump c UMP C9H11N2O9P  (cytosol)
   Genes: WP_011098240

526. dhor S c+q8 c→orot c+q8h2 c
   dhor S c (S)-Dihydroorotate + q8 c Ubiquinone-8 => q8h2 c Ubiquinol-8 + orot c Orotate C5H3N2O4  (cytosol)
   Genes: WP_004084759

527. h2o c+4.0ppbng c→hmbil c+4.0nh4 c, EC 4.3.1.8, 2.5.1.61
   4 ppbng c Porphobilinogen + h2o c H2O H2O => hmbil c Hydroxymethylbilane + 4 nh4 c Ammonium  (cytosol)
   Genes: WP_011097580